One subsystem of Escherichia_27 (cgj-tang/MAMBO_MCMC_run), a genome-scale metabolic model of an organism or community that the file does not name: 13 reactions and 12 genes.
The model file names no subsystems; reactions are grouped by the subsystem or pathway that their identifiers have in BiGG, VMH, KEGG or MetaCyc, so a group may be only a fragment of its pathway.

1. Maltose-6'-phosphate 6-phosphoglucohydrolase, EC 3.2.1.122
   H2O + maltose-6-phosphate → D-Glucose + D-glucose-6-phosphate  (cytosol_0)
   Genes: kb|g.3210.peg.3414

2. Amylomaltase (maltotriose), EC 2.4.1.25, 2.4.1.8, 3.2.1.20
   Maltose + Amylotriose ⇌ D-Glucose + Maltotetraose  (cytosol_0)
   Genes: kb|g.3210.peg.2035

3. alpha,alpha-Trehalose glucohydrolase, EC 3.2.1.28
   H2O + TRHL ⇌ 2 D-Glucose  (cytosol_0)
   Genes: (kb|g.3210.peg.2601) or (kb|g.3210.peg.3619)

4. alpha,alpha-Trehalose-6-phosphate phosphoglucohydrolase, EC 3.2.1.122, 3.2.1.93
   H2O + Trehalose 6-phosphate ⇌ D-Glucose + D-glucose-6-phosphate  (cytosol_0)
   Genes: kb|g.3210.peg.3706

5. Amylomaltase (maltotetraose), EC 2.4.1.25, 2.4.1.8, 3.2.1.20
   Maltose + Maltotetraose ⇌ D-Glucose + Maltopentaose  (cytosol_0)
   Genes: kb|g.3210.peg.2035

6. Amylomaltase (maltopentaose), EC 2.4.1.25, 2.4.1.8, 3.2.1.20
   Maltose + Maltopentaose ⇌ D-Glucose + Maltohexaose  (cytosol_0)
   Genes: kb|g.3210.peg.2035

7. alpha,alpha-Trehalose:orthophosphate beta-D-glucosyltransferase, EC 2.4.1.64
   Phosphate + H+ + TRHL ⇌ D-Glucose + beta-D-Glucose 1-phosphate  (cytosol_0)
   Genes: (kb|g.3210.peg.1129) and (kb|g.3210.peg.1129)

8. Maltose:orthophosphate 1-beta-D-glucosyltransferase, EC 2.4.1.8
   Phosphate + H+ + Maltose ⇌ D-Glucose + beta-D-Glucose 1-phosphate  (cytosol_0)
   Genes: (kb|g.3210.peg.1129) and (kb|g.3210.peg.1129)

9. beta-D-Glucose 1-phosphate 1,6-phosphomutase, EC 5.4.2.6
   beta-D-Glucose 1-phosphate ⇌ beta-D-Glucose 6-phosphate  (cytosol_0)
   Genes: kb|g.3210.peg.1811

10. beta-D-Glucoside glucohydrolase, EC 3.2.1.21
   H2O + CELB → 2 beta-D-Glucose  (cytosol_0)
   Genes: kb|g.3210.peg.854

11. ATP:alpha-D-glucose-1-phosphate adenyltransferase, EC 2.7.7.27
   ATP + Glucose-1-phosphate ⇌ PPi + ADPglucose  (cytosol_0)
   Genes: (kb|g.3210.peg.2283) and unknown gene

12. Trehalose-6-phosphate phosphohydrolase, EC 3.1.3.12
   H2O + Trehalose 6-phosphate → Phosphate + H+ + TRHL  (cytosol_0)
   Genes: kb|g.3210.peg.950

13. alpha-D-Glucoside glucohydrolase, EC 3.2.1.20
   H2O + Maltose → 2 D-Glucose  (cytosol_0)
   Genes: (kb|g.3210.peg.4018) or (kb|g.3210.peg.1685)

Genes: kb|g.3210.peg.3414, kb|g.3210.peg.2035, kb|g.3210.peg.854, kb|g.3210.peg.2601, kb|g.3210.peg.3619, kb|g.3210.peg.3706, kb|g.3210.peg.1811, kb|g.3210.peg.2283, kb|g.3210.peg.950, kb|g.3210.peg.1129, kb|g.3210.peg.4018, kb|g.3210.peg.1685

Subsystem: Starch and sucrose metabolism